A KEGG organism pathway
Organism: Brevundimonas diminuta (Prokaryotes > Bacteria > Alphaproteobacteria > Brevundimonas)
Projected from a reference pathway through KEGG orthologs, so not all of it need apply to this organism.

[Reaction sequence 1]
1) Acetyl-[acyl-carrier protein] + Malonyl-[acyl-carrier protein] => Acetoacetyl-[acp]. Acetyl-[acyl-carrier protein] + Malonyl-[acyl-carrier protein] <=> Acetoacetyl-[acp] + CO2 + Acyl-carrier protein (R04355, EC 2.3.1.179, 2.3.1.41). Catalysed by 3-oxoacyl-[acyl-carrier-protein] synthase I: EQG53_03365; 3-oxoacyl-[acyl-carrier-protein] synthase II: fabF (EQG53_14580).
2) Acetoacetyl-[acp] => (3R)-3-Hydroxybutanoyl-[acyl-carrier protein]. (3R)-3-Hydroxybutanoyl-[acyl-carrier protein] + NADP+ <=> Acetoacetyl-[acp] + NADPH + H+ (R04533, EC 1.1.1.100). Catalysed by 3-oxoacyl-[acyl-carrier protein] reductase: EQG53_02100, EQG53_06895, EQG53_08465, EQG53_13480, fabG (EQG53_14590), EQG53_15515.
3) (3R)-3-Hydroxybutanoyl-[acyl-carrier protein] => But-2-enoyl-[acyl-carrier protein]. (3R)-3-Hydroxybutanoyl-[acyl-carrier protein] <=> But-2-enoyl-[acyl-carrier protein] + H2O (R04428, EC 4.2.1.59). Catalysed by 3-hydroxyacyl-[acyl-carrier protein] dehydratase / trans-2-decenoyl-[acyl-carrier protein] isomerase: fabA (EQG53_03360); 3-hydroxyacyl-[acyl-carrier-protein] dehydratase: fabZ (EQG53_10430).
4) But-2-enoyl-[acyl-carrier protein] => Butyryl-[acp]. Butyryl-[acp] + NAD+ <=> But-2-enoyl-[acyl-carrier protein] + NADH + H+ (R04429, EC 1.3.1.9). Catalysed by enoyl-[acyl-carrier protein] reductase I: EQG53_04630. Alternatively: Butyryl-[acp] + NADP+ <=> But-2-enoyl-[acyl-carrier protein] + NADPH + H+ (R04430, EC 1.3.1.10). Catalysed by enoyl-[acyl-carrier protein] reductase I: EQG53_04630.
5) Butyryl-[acp] + Malonyl-[acyl-carrier protein] => 3-Oxohexanoyl-[acp]. Butyryl-[acp] + Malonyl-[acyl-carrier protein] <=> 3-Oxohexanoyl-[acp] + CO2 + Acyl-carrier protein (R04952, EC 2.3.1.179, 2.3.1.41). Catalysed by 3-oxoacyl-[acyl-carrier-protein] synthase I: EQG53_03365; 3-oxoacyl-[acyl-carrier-protein] synthase II: fabF.
6) 3-Oxohexanoyl-[acp] => (3R)-3-Hydroxyhexanoyl-[acyl-carrier protein]. (3R)-3-Hydroxyhexanoyl-[acyl-carrier protein] + NADP+ <=> 3-Oxohexanoyl-[acp] + NADPH + H+ (R04953, EC 1.1.1.100). Catalysed by 3-oxoacyl-[acyl-carrier protein] reductase: EQG53_02100, EQG53_06895, EQG53_08465, EQG53_13480, fabG, EQG53_15515.
7) (3R)-3-Hydroxyhexanoyl-[acyl-carrier protein] => trans-Hex-2-enoyl-[acp]. (3R)-3-Hydroxyhexanoyl-[acyl-carrier protein] <=> trans-Hex-2-enoyl-[acp] + H2O (R04954, EC 4.2.1.59). Catalysed by 3-hydroxyacyl-[acyl-carrier protein] dehydratase / trans-2-decenoyl-[acyl-carrier protein] isomerase: fabA; 3-hydroxyacyl-[acyl-carrier-protein] dehydratase: fabZ.
8) trans-Hex-2-enoyl-[acp] => Hexanoyl-[acp]. Hexanoyl-[acp] + NAD+ <=> trans-Hex-2-enoyl-[acp] + NADH + H+ (R04955, EC 1.3.1.9). Catalysed by enoyl-[acyl-carrier protein] reductase I: EQG53_04630. Alternatively: Hexanoyl-[acp] + NADP+ <=> trans-Hex-2-enoyl-[acp] + NADPH + H+ (R04956, EC 1.3.1.10). Catalysed by enoyl-[acyl-carrier protein] reductase I: EQG53_04630.
9) Hexanoyl-[acp] + Malonyl-[acyl-carrier protein] => 3-Oxooctanoyl-[acp]. Hexanoyl-[acp] + Malonyl-[acyl-carrier protein] <=> 3-Oxooctanoyl-[acp] + CO2 + Acyl-carrier protein (R04957, EC 2.3.1.179, 2.3.1.41). Catalysed by 3-oxoacyl-[acyl-carrier-protein] synthase I: EQG53_03365; 3-oxoacyl-[acyl-carrier-protein] synthase II: fabF.
10) 3-Oxooctanoyl-[acp] => (3R)-3-Hydroxyoctanoyl-[acyl-carrier protein]. (3R)-3-Hydroxyoctanoyl-[acyl-carrier protein] + NADP+ <=> 3-Oxooctanoyl-[acp] + NADPH + H+ (R04536, EC 1.1.1.100). Catalysed by 3-oxoacyl-[acyl-carrier protein] reductase: EQG53_02100, EQG53_06895, EQG53_08465, EQG53_13480, fabG, EQG53_15515.
11) (3R)-3-Hydroxyoctanoyl-[acyl-carrier protein] => trans-Oct-2-enoyl-[acp]. (3R)-3-Hydroxyoctanoyl-[acyl-carrier protein] <=> trans-Oct-2-enoyl-[acp] + H2O (R04537, EC 4.2.1.59). Catalysed by 3-hydroxyacyl-[acyl-carrier protein] dehydratase / trans-2-decenoyl-[acyl-carrier protein] isomerase: fabA; 3-hydroxyacyl-[acyl-carrier-protein] dehydratase: fabZ.
12) trans-Oct-2-enoyl-[acp] => Octanoyl-[acp]. Octanoyl-[acp] + NAD+ <=> trans-Oct-2-enoyl-[acp] + NADH + H+ (R04958, EC 1.3.1.9). Catalysed by enoyl-[acyl-carrier protein] reductase I: EQG53_04630. Alternatively: Octanoyl-[acp] + NADP+ <=> trans-Oct-2-enoyl-[acp] + NADPH + H+ (R04959, EC 1.3.1.10). Catalysed by enoyl-[acyl-carrier protein] reductase I: EQG53_04630.
13) Octanoyl-[acp] + Malonyl-[acyl-carrier protein] => 3-Oxodecanoyl-[acp]. Octanoyl-[acp] + Malonyl-[acyl-carrier protein] <=> 3-Oxodecanoyl-[acp] + CO2 + Acyl-carrier protein (R04960, EC 2.3.1.179, 2.3.1.41). Catalysed by 3-oxoacyl-[acyl-carrier-protein] synthase I: EQG53_03365; 3-oxoacyl-[acyl-carrier-protein] synthase II: fabF.
14) 3-Oxodecanoyl-[acp] => (3R)-3-Hydroxydecanoyl-[acyl-carrier protein]. (3R)-3-Hydroxydecanoyl-[acyl-carrier protein] + NADP+ <=> 3-Oxodecanoyl-[acp] + NADPH (R04534, EC 1.1.1.100). Catalysed by 3-oxoacyl-[acyl-carrier protein] reductase: EQG53_02100, EQG53_06895, EQG53_08465, EQG53_13480, fabG, EQG53_15515.
15) (3R)-3-Hydroxydecanoyl-[acyl-carrier protein] => trans-Dec-2-enoyl-[acp]. (3R)-3-Hydroxydecanoyl-[acyl-carrier protein] <=> trans-Dec-2-enoyl-[acp] + H2O (R04535, EC 4.2.1.59). Catalysed by 3-hydroxyacyl-[acyl-carrier protein] dehydratase / trans-2-decenoyl-[acyl-carrier protein] isomerase: fabA; 3-hydroxyacyl-[acyl-carrier-protein] dehydratase: fabZ.
16) trans-Dec-2-enoyl-[acp] => Decanoyl-[acp]. Decanoyl-[acp] + NAD+ <=> trans-Dec-2-enoyl-[acp] + NADH + H+ (R04961, EC 1.3.1.9). Catalysed by enoyl-[acyl-carrier protein] reductase I: EQG53_04630. Alternatively: Decanoyl-[acp] + NADP+ <=> trans-Dec-2-enoyl-[acp] + NADPH + H+ (R04962, EC 1.3.1.10). Catalysed by enoyl-[acyl-carrier protein] reductase I: EQG53_04630.
17) Decanoyl-[acp] + Malonyl-[acyl-carrier protein] => 3-Oxododecanoyl-[acp]. Decanoyl-[acp] + Malonyl-[acyl-carrier protein] <=> 3-Oxododecanoyl-[acp] + CO2 + Acyl-carrier protein (R04963, EC 2.3.1.179, 2.3.1.41). Catalysed by 3-oxoacyl-[acyl-carrier-protein] synthase I: EQG53_03365; 3-oxoacyl-[acyl-carrier-protein] synthase II: fabF.
18) 3-Oxododecanoyl-[acp] => (3R)-3-Hydroxydodecanoyl-[acyl-carrier protein]. (3R)-3-Hydroxydodecanoyl-[acyl-carrier protein] + NADP+ <=> 3-Oxododecanoyl-[acp] + NADPH + H+ (R04964, EC 1.1.1.100). Catalysed by 3-oxoacyl-[acyl-carrier protein] reductase: EQG53_02100, EQG53_06895, EQG53_08465, EQG53_13480, fabG, EQG53_15515.
19) (3R)-3-Hydroxydodecanoyl-[acyl-carrier protein] => trans-Dodec-2-enoyl-[acp]. (3R)-3-Hydroxydodecanoyl-[acyl-carrier protein] <=> trans-Dodec-2-enoyl-[acp] + H2O (R04965, EC 4.2.1.59). Catalysed by 3-hydroxyacyl-[acyl-carrier protein] dehydratase / trans-2-decenoyl-[acyl-carrier protein] isomerase: fabA; 3-hydroxyacyl-[acyl-carrier-protein] dehydratase: fabZ.
20) trans-Dodec-2-enoyl-[acp] => Dodecanoyl-[acyl-carrier protein]. Dodecanoyl-[acyl-carrier protein] + NAD+ <=> trans-Dodec-2-enoyl-[acp] + NADH + H+ (R04724, EC 1.3.1.9). Catalysed by enoyl-[acyl-carrier protein] reductase I: EQG53_04630. Alternatively: Dodecanoyl-[acyl-carrier protein] + NADP+ <=> trans-Dodec-2-enoyl-[acp] + NADPH + H+ (R04725, EC 1.3.1.10). Catalysed by enoyl-[acyl-carrier protein] reductase I: EQG53_04630.
21) Dodecanoyl-[acyl-carrier protein] + Malonyl-[acyl-carrier protein] => 3-Oxotetradecanoyl-[acp]. Dodecanoyl-[acyl-carrier protein] + Malonyl-[acyl-carrier protein] <=> 3-Oxotetradecanoyl-[acp] + CO2 + Acyl-carrier protein (R04726, EC 2.3.1.179, 2.3.1.41). Catalysed by 3-oxoacyl-[acyl-carrier-protein] synthase I: EQG53_03365; 3-oxoacyl-[acyl-carrier-protein] synthase II: fabF.
22) 3-Oxotetradecanoyl-[acp] => (3R)-3-Hydroxytetradecanoyl-[acyl-carrier protein]. (3R)-3-Hydroxytetradecanoyl-[acyl-carrier protein] + NADP+ <=> 3-Oxotetradecanoyl-[acp] + NADPH + H+ (R04566, EC 1.1.1.100). Catalysed by 3-oxoacyl-[acyl-carrier protein] reductase: EQG53_02100, EQG53_06895, EQG53_08465, EQG53_13480, fabG, EQG53_15515.
23) (3R)-3-Hydroxytetradecanoyl-[acyl-carrier protein] => trans-Tetradec-2-enoyl-[acp]. (3R)-3-Hydroxytetradecanoyl-[acyl-carrier protein] <=> trans-Tetradec-2-enoyl-[acp] + H2O (R04568, EC 4.2.1.59). Catalysed by 3-hydroxyacyl-[acyl-carrier protein] dehydratase / trans-2-decenoyl-[acyl-carrier protein] isomerase: fabA; 3-hydroxyacyl-[acyl-carrier-protein] dehydratase: fabZ.
24) trans-Tetradec-2-enoyl-[acp] => Tetradecanoyl-[acp]. Tetradecanoyl-[acp] + NAD+ <=> trans-Tetradec-2-enoyl-[acp] + NADH + H+ (R04966, EC 1.3.1.9). Catalysed by enoyl-[acyl-carrier protein] reductase I: EQG53_04630. Alternatively: Tetradecanoyl-[acp] + NADP+ <=> trans-Tetradec-2-enoyl-[acp] + NADPH + H+ (R04967, EC 1.3.1.10). Catalysed by enoyl-[acyl-carrier protein] reductase I: EQG53_04630.
25) Tetradecanoyl-[acp] + Malonyl-[acyl-carrier protein] => 3-Oxohexadecanoyl-[acp]. Tetradecanoyl-[acp] + Malonyl-[acyl-carrier protein] <=> 3-Oxohexadecanoyl-[acp] + CO2 + Acyl-carrier protein (R04968, EC 2.3.1.179, 2.3.1.41). Catalysed by 3-oxoacyl-[acyl-carrier-protein] synthase I: EQG53_03365; 3-oxoacyl-[acyl-carrier-protein] synthase II: fabF.
26) 3-Oxohexadecanoyl-[acp] => (3R)-3-Hydroxypalmitoyl-[acyl-carrier protein]. (3R)-3-Hydroxypalmitoyl-[acyl-carrier protein] + NADP+ <=> 3-Oxohexadecanoyl-[acp] + NADPH + H+ (R04543, EC 1.1.1.100). Catalysed by 3-oxoacyl-[acyl-carrier protein] reductase: EQG53_02100, EQG53_06895, EQG53_08465, EQG53_13480, fabG, EQG53_15515.
27) (3R)-3-Hydroxypalmitoyl-[acyl-carrier protein] => trans-Hexadec-2-enoyl-[acp]. (3R)-3-Hydroxypalmitoyl-[acyl-carrier protein] <=> trans-Hexadec-2-enoyl-[acp] + H2O (R04544, EC 4.2.1.59). Catalysed by 3-hydroxyacyl-[acyl-carrier protein] dehydratase / trans-2-decenoyl-[acyl-carrier protein] isomerase: fabA; 3-hydroxyacyl-[acyl-carrier-protein] dehydratase: fabZ.
28) trans-Hexadec-2-enoyl-[acp] => Hexadecanoyl-[acp]. Hexadecanoyl-[acp] + NAD+ <=> trans-Hexadec-2-enoyl-[acp] + NADH + H+ (R04969, EC 1.3.1.9). Catalysed by enoyl-[acyl-carrier protein] reductase I: EQG53_04630. Alternatively: Hexadecanoyl-[acp] + NADP+ <=> trans-Hexadec-2-enoyl-[acp] + NADPH + H+ (R04970, EC 1.3.1.10). Catalysed by enoyl-[acyl-carrier protein] reductase I: EQG53_04630.

[Reaction sequence 2 (genes listed for only part of it)]
1) Acetyl-CoA => Malonyl-CoA. ATP + Acetyl-CoA + HCO3- <=> ADP + Orthophosphate + Malonyl-CoA (R00742, EC 6.4.1.2). Catalysed by acetyl-CoA carboxylase, biotin carboxylase subunit: accC (EQG53_14400); acetyl-CoA carboxylase carboxyl transferase subunit alpha: EQG53_13720; acetyl-CoA carboxylase carboxyl transferase subunit beta: EQG53_03045; acetyl-CoA carboxylase biotin carboxyl carrier protein: accB (EQG53_14395).
2) Malonyl-CoA => Malonyl-[acyl-carrier protein]. Malonyl-CoA + Acyl-carrier protein <=> CoA + Malonyl-[acyl-carrier protein] (R01626, EC 2.3.1.39). Catalysed by [acyl-carrier-protein] S-malonyltransferase: fabD (EQG53_14595).
3) From the substrate of step 1: Acetyl-CoA => Acetyl-[acyl-carrier protein]. Reaction R01624. No gene is listed for this step.
4) Acetyl-[acyl-carrier protein] + Malonyl-[acyl-carrier protein] => Acetoacetyl-[acp]. Reaction R04355 (EQG53_03365, fabF), as in step 1 of reaction sequence 1.
* Alternative to steps 3-4: Acetyl-CoA + Malonyl-[acyl-carrier protein] => Acetoacetyl-[acp]. Acetyl-CoA + Malonyl-[acyl-carrier protein] <=> Acetoacetyl-[acp] + CoA + CO2 (R10707, EC 2.3.1.180). Catalysed by 3-oxoacyl-[acyl-carrier-protein] synthase III: EQG53_00525, EQG53_11060.

[Reaction sequence 3 (genes listed for only part of it)]
1) Palmitoyl-CoA => trans-Hexadec-2-enoyl-CoA. Palmitoyl-CoA + FAD <=> trans-Hexadec-2-enoyl-CoA + FADH2 (R01279, EC 1.3.8.7, 1.3.8.8, 1.3.99.-). Catalysed by acyl-CoA dehydrogenase: EQG53_13970; long-chain-acyl-CoA dehydrogenase: EQG53_06560; acyl-CoA dehydrogenase: EQG53_13485.
2) trans-Hexadec-2-enoyl-CoA <=> (S)-3-Hydroxyhexadecanoyl-CoA. (S)-3-Hydroxyhexadecanoyl-CoA <=> trans-Hexadec-2-enoyl-CoA + H2O (R04738, EC 4.2.1.17). Catalysed by 3-hydroxyacyl-CoA dehydrogenase / enoyl-CoA hydratase / 3-hydroxybutyryl-CoA epimerase: EQG53_02795.
3) (S)-3-Hydroxyhexadecanoyl-CoA <=> 3-Oxopalmitoyl-CoA. (S)-3-Hydroxyhexadecanoyl-CoA + NAD+ <=> 3-Oxopalmitoyl-CoA + NADH + H+ (R04737, EC 1.1.1.35). Catalysed by 3-hydroxyacyl-CoA dehydrogenase / enoyl-CoA hydratase / 3-hydroxybutyryl-CoA epimerase: EQG53_02795.
4) 3-Oxopalmitoyl-CoA <=> Tetradecanoyl-CoA + Acetyl-CoA. Reaction R03991. No gene is listed for this step.
5) Tetradecanoyl-CoA => trans-Tetradec-2-enoyl-CoA. Tetradecanoyl-CoA + FAD <=> trans-Tetradec-2-enoyl-CoA + FADH2 (R03990, EC 1.3.8.7, 1.3.8.8, 1.3.99.-). Catalysed by acyl-CoA dehydrogenase: EQG53_13970; long-chain-acyl-CoA dehydrogenase: EQG53_06560; acyl-CoA dehydrogenase: EQG53_13485.
6) trans-Tetradec-2-enoyl-CoA <=> (S)-3-Hydroxytetradecanoyl-CoA. (S)-3-Hydroxytetradecanoyl-CoA <=> trans-Tetradec-2-enoyl-CoA + H2O (R04740, EC 4.2.1.17). Catalysed by 3-hydroxyacyl-CoA dehydrogenase / enoyl-CoA hydratase / 3-hydroxybutyryl-CoA epimerase: EQG53_02795.
7) (S)-3-Hydroxytetradecanoyl-CoA <=> 3-Oxotetradecanoyl-CoA. (S)-3-Hydroxytetradecanoyl-CoA + NAD+ <=> 3-Oxotetradecanoyl-CoA + NADH (R04739, EC 1.1.1.35). Catalysed by 3-hydroxyacyl-CoA dehydrogenase / enoyl-CoA hydratase / 3-hydroxybutyryl-CoA epimerase: EQG53_02795.
8) 3-Oxotetradecanoyl-CoA <=> Lauroyl-CoA + Acetyl-CoA. Reaction R03858. No gene is listed for this step.
9) Lauroyl-CoA => 2-trans-Dodecenoyl-CoA. Lauroyl-CoA + FAD <=> 2-trans-Dodecenoyl-CoA + FADH2 (R03857, EC 1.3.8.7, 1.3.8.8, 1.3.99.-). Catalysed by acyl-CoA dehydrogenase: EQG53_13970; long-chain-acyl-CoA dehydrogenase: EQG53_06560; acyl-CoA dehydrogenase: EQG53_13485.
10) 2-trans-Dodecenoyl-CoA <=> (S)-3-Hydroxydodecanoyl-CoA. (S)-3-Hydroxydodecanoyl-CoA <=> 2-trans-Dodecenoyl-CoA + H2O (R04170, EC 4.2.1.17). Catalysed by 3-hydroxyacyl-CoA dehydrogenase / enoyl-CoA hydratase / 3-hydroxybutyryl-CoA epimerase: EQG53_02795.
11) (S)-3-Hydroxydodecanoyl-CoA <=> 3-Oxododecanoyl-CoA. (S)-3-Hydroxydodecanoyl-CoA + NAD+ <=> 3-Oxododecanoyl-CoA + NADH + H+ (R04741, EC 1.1.1.35). Catalysed by 3-hydroxyacyl-CoA dehydrogenase / enoyl-CoA hydratase / 3-hydroxybutyryl-CoA epimerase: EQG53_02795.
12) 3-Oxododecanoyl-CoA <=> Decanoyl-CoA + Acetyl-CoA. Reaction R04742. No gene is listed for this step.
13) Decanoyl-CoA => trans-Dec-2-enoyl-CoA. Decanoyl-CoA + FAD <=> trans-Dec-2-enoyl-CoA + FADH2 (R04754, EC 1.3.8.7, 1.3.8.8, 1.3.99.-). Catalysed by acyl-CoA dehydrogenase: EQG53_13970; long-chain-acyl-CoA dehydrogenase: EQG53_06560; acyl-CoA dehydrogenase: EQG53_13485.
14) trans-Dec-2-enoyl-CoA <=> (S)-Hydroxydecanoyl-CoA. (S)-Hydroxydecanoyl-CoA <=> trans-Dec-2-enoyl-CoA + H2O (R04744, EC 4.2.1.17). Catalysed by 3-hydroxyacyl-CoA dehydrogenase / enoyl-CoA hydratase / 3-hydroxybutyryl-CoA epimerase: EQG53_02795.
15) (S)-Hydroxydecanoyl-CoA <=> 3-Oxodecanoyl-CoA. Reaction R04743. No gene is listed for this step.
16) 3-Oxodecanoyl-CoA <=> Octanoyl-CoA + Acetyl-CoA. Reaction R03778. No gene is listed for this step.
17) Octanoyl-CoA => trans-Oct-2-enoyl-CoA. Octanoyl-CoA + FAD <=> trans-Oct-2-enoyl-CoA + FADH2 (R03777, EC 1.3.8.7, 1.3.8.8, 1.3.99.-). Catalysed by acyl-CoA dehydrogenase: EQG53_13970; long-chain-acyl-CoA dehydrogenase: EQG53_06560; acyl-CoA dehydrogenase: EQG53_13485.
18) trans-Oct-2-enoyl-CoA <=> (S)-3-Hydroxyoctanoyl-CoA. (S)-3-Hydroxyoctanoyl-CoA <=> trans-Oct-2-enoyl-CoA + H2O (R04746, EC 4.2.1.17). Catalysed by 3-hydroxyacyl-CoA dehydrogenase / enoyl-CoA hydratase / 3-hydroxybutyryl-CoA epimerase: EQG53_02795.
19) (S)-3-Hydroxyoctanoyl-CoA <=> 3-Oxooctanoyl-CoA. (S)-3-Hydroxyoctanoyl-CoA + NAD+ <=> 3-Oxooctanoyl-CoA + NADH + H+ (R04745, EC 1.1.1.35). Catalysed by 3-hydroxyacyl-CoA dehydrogenase / enoyl-CoA hydratase / 3-hydroxybutyryl-CoA epimerase: EQG53_02795.
20) 3-Oxooctanoyl-CoA <=> Hexanoyl-CoA + Acetyl-CoA. Reaction R04747. No gene is listed for this step.
21) Hexanoyl-CoA => trans-Hex-2-enoyl-CoA. Hexanoyl-CoA + FAD <=> trans-Hex-2-enoyl-CoA + FADH2 (R04751, EC 1.3.8.7, 1.3.8.8, 1.3.99.-). Catalysed by acyl-CoA dehydrogenase: EQG53_13970; long-chain-acyl-CoA dehydrogenase: EQG53_06560; acyl-CoA dehydrogenase: EQG53_13485.
22) trans-Hex-2-enoyl-CoA <=> (S)-Hydroxyhexanoyl-CoA. (S)-Hydroxyhexanoyl-CoA <=> trans-Hex-2-enoyl-CoA + H2O (R04749, EC 4.2.1.17). Catalysed by 3-hydroxyacyl-CoA dehydrogenase / enoyl-CoA hydratase / 3-hydroxybutyryl-CoA epimerase: EQG53_02795.
23) (S)-Hydroxyhexanoyl-CoA <=> 3-Oxohexanoyl-CoA. (S)-Hydroxyhexanoyl-CoA + NAD+ <=> 3-Oxohexanoyl-CoA + NADH + H+ (R04748, EC 1.1.1.35). Catalysed by 3-hydroxyacyl-CoA dehydrogenase / enoyl-CoA hydratase / 3-hydroxybutyryl-CoA epimerase: EQG53_02795.
24) 3-Oxohexanoyl-CoA <=> Butanoyl-CoA + Acetyl-CoA. Acetyl-CoA + Butanoyl-CoA <=> CoA + 3-Oxohexanoyl-CoA (R01177, EC 2.3.1.9). Catalysed by acetyl-CoA C-acetyltransferase: EQG53_02790, EQG53_06340, EQG53_13470, EQG53_15790.
25) Butanoyl-CoA <=> Crotonoyl-CoA. Butanoyl-CoA + FAD <=> FADH2 + Crotonoyl-CoA (R01175, EC 1.3.8.7, 1.3.99.-). Catalysed by acyl-CoA dehydrogenase: EQG53_13970; acyl-CoA dehydrogenase: EQG53_13485.
26) Crotonoyl-CoA <=> (S)-3-Hydroxybutanoyl-CoA. (S)-3-Hydroxybutanoyl-CoA <=> Crotonoyl-CoA + H2O (R03026, EC 4.2.1.17). Catalysed by 3-hydroxyacyl-CoA dehydrogenase / enoyl-CoA hydratase / 3-hydroxybutyryl-CoA epimerase: EQG53_02795.
27) (S)-3-Hydroxybutanoyl-CoA <=> Acetoacetyl-CoA. (S)-3-Hydroxybutanoyl-CoA + NAD+ <=> Acetoacetyl-CoA + NADH + H+ (R01975, EC 1.1.1.35). Catalysed by 3-hydroxyacyl-CoA dehydrogenase / enoyl-CoA hydratase / 3-hydroxybutyryl-CoA epimerase: EQG53_02795.
28) Acetoacetyl-CoA <=> Acetyl-CoA. 2 Acetyl-CoA <=> CoA + Acetoacetyl-CoA (R00238, EC 2.3.1.9). Catalysed by acetyl-CoA C-acetyltransferase: EQG53_02790, EQG53_06340, EQG53_13470, EQG53_15790.

[Further reactions]
* Hexadecanoic acid => Palmitoyl-CoA. ATP + Hexadecanoic acid + CoA <=> AMP + Palmitoyl-CoA + Diphosphate (R01280, EC 6.2.1.3). Catalysed by long-chain-fatty-acid---CoA ligase: EQG53_13465.
* Hexadecanoyl-[acp] => 3-Oxostearoyl-[acp]. Hexadecanoyl-[acp] + Malonyl-[acyl-carrier protein] <=> 3-Oxostearoyl-[acp] + Acyl-carrier protein + CO2 (R07762, EC 2.3.1.179, 2.3.1.41). Catalysed by 3-oxoacyl-[acyl-carrier-protein] synthase I: EQG53_03365; 3-oxoacyl-[acyl-carrier-protein] synthase II: fabF.
* 3-Oxostearoyl-[acp] => (3R)-3-Hydroxyoctadecanoyl-[acyl-carrier protein]. 3-Oxostearoyl-[acp] + NADPH + H+ <=> (3R)-3-Hydroxyoctadecanoyl-[acyl-carrier protein] + NADP+ (R07763, EC 1.1.1.100). Catalysed by 3-oxoacyl-[acyl-carrier protein] reductase: EQG53_02100, EQG53_06895, EQG53_08465, EQG53_13480, fabG, EQG53_15515.
* (3R)-3-Hydroxyoctadecanoyl-[acyl-carrier protein] => (2E)-Octadecenoyl-[acp]. (3R)-3-Hydroxyoctadecanoyl-[acyl-carrier protein] <=> (2E)-Octadecenoyl-[acp] + H2O (R07764, EC 2.3.1.-, 4.2.1.-). Catalysed by 3-hydroxyacyl-[acyl-carrier-protein] dehydratase: fabZ.
* (2E)-Octadecenoyl-[acp] => Octadecanoyl-[acyl-carrier protein]. (2E)-Octadecenoyl-[acp] + NADH + H+ <=> Octadecanoyl-[acyl-carrier protein] + NAD+ (R07765, EC 1.3.1.9). Catalysed by enoyl-[acyl-carrier protein] reductase I: EQG53_04630.

The pathway described above: Fatty acid metabolism - Brevundimonas diminuta
KEGG pathway bdm01212
Class: Pathway map

[Modules complete in this genome]
* beta-Oxidation, acyl-CoA synthesis (M00086)
* Fatty acid biosynthesis, initiation (M00082)
* Fatty acid biosynthesis, elongation (M00083)

[Related pathways]
* Citrate cycle (TCA cycle)
